One subsystem of Arabidopsis (sysbiolux/ISB705MetabolicNetworkModeling), a genome-scale metabolic model of Arabidopsis thaliana: 27 reactions and 22 genes.
The model file names no subsystems; reactions are grouped by the subsystem or pathway that their identifiers have in BiGG, VMH, KEGG or MetaCyc, so a group may be only a fragment of its pathway.

- (S)-4-Amino-5-oxopentanoate ⇌ 5-Aminolevulinate in the cytoplasm. (S)-4-Amino-5-oxopentanoate 4,5-aminomutase, encoded by GSA2 or GSA1.
- 2 5-Aminolevulinate ⇌ 2 H2O + Porphobilinogen in the cytoplasm. 5-aminolevulinate hydro-lyase (adding 5-aminolevulinate and, encoded by hemb2 or HEMB1.
- H2O + 4 Porphobilinogen ⇌ 4 NH3 + Hydroxymethylbilane in the cytoplasm. porphobilinogen:(4-[2-carboxyethyl]-3-[carboxymethyl]pyrrol-2-yl)methyltransferase (hydrolysing);, encoded by HEMC.
- Hydroxymethylbilane ⇌ H2O + Uroporphyrinogen III in the cytoplasm. Hydroxymethylbilane hydro-lyase(cyclizing), no gene assigned.
- 2 S-Adenosyl-L-methionine + Uroporphyrinogen III ⇌ H+ + 2 S-Adenosyl-L-homocysteine + Precorrin 2 in the cytoplasm. S-Adenosyl-L-methionine:uroporphyrin-III C-methyltransferase, encoded by UPM1.
- S-Adenosyl-L-homocysteine + Magnesium protoporphyrin monomethyl ester ⇌ S-Adenosyl-L-methionine + Magnesium protoporphyrin in the cytoplasm. S-adenosyl-L-methionine:magnesium-protoporphyrin-IX, no gene assigned.
- H+ + L-Methionine + 2 CO2 + 5'-Deoxyadenosine + Protoporphyrinogen IX ⇌ S-Adenosyl-L-methionine + Coproporphyrinogen III in the cytoplasm. coproporphyrinogen-III:S-adenosyl-L-methionine, encoded by AT5G63290.
- 4 CO2 + Coproporphyrinogen III ⇌ 4 H+ + Uroporphyrinogen III in the cytoplasm. Uroporphyrinogen-III carboxy-lyase, no gene assigned.
- 2 H2O + 2 CO2 + Protoporphyrinogen IX ⇌ 2 H+ + Oxygen + Coproporphyrinogen III in the cytoplasm. Coproporphyrinogen:oxygen oxidoreductase(decarboxylating), encoded by LIN2.
- 4 H+ + Orthophosphate + ADP + Magnesium protoporphyrin ⇌ H2O + ATP + Protoporphyrin + Magnesium in the cytoplasm. Magnesium-protoporphyrin IX chelatase, encoded by GUN5.
- Protoporphyrin + Fe2+ ⇌ 2 H+ + Heme in the cytoplasm. protoheme ferro-lyase (protoporphyrin-forming), encoded by FC1.
- Heme O ⇌ 4 H+ + Heme in the cytoplasm. choline,reduced-ferredoxin:oxygen oxidoreductase, encoded by COX10.
- Oxygen + Protoporphyrinogen IX ⇌ 2 H2O + 2 H+ + Protoporphyrin in the cytoplasm. Protoporphyrinogen-IX:oxygen oxidoreductase, encoded by PPOX and HEMG2.
- 10 H+ + Reduced ferredoxin + 5 Biliverdin ⇌ Oxidized ferredoxin + 5 (3Z)-Phytochromobilin in the cytoplasm. (3Z)-phytochromobilin:ferredoxin oxidoreductase, encoded by HY2.
- H+ + NADPH + Protochlorophyllide ⇌ NADP+ + Chlorophyllide in the cytoplasm. Chlorophyllide-a:NADP+ 7,8-oxidoreductase, no gene assigned.
- 2 H+ + Chlorophyllide + Phytol ⇌ H2O + Chlorophyll a in the cytoplasm. chlorophyll chlorophyllidohydrolase, encoded by CLH1 or CLH2.
- Diphosphate + Chlorophyll a ⇌ 2 H+ + Phytyl diphosphate + Chlorophyllide in the cytoplasm. chlorophyllide-a:phytyl-diphosphate phytyltransferase, encoded by G4.
- H2O + NADP+ + 7-Hydroxychlorophyllide a ⇌ H+ + Oxygen + NADPH + Chlorophyllide in the cytoplasm. N-Acetyl-D-glucosamine 1-phosphate 1,6-phosphomutase, encoded by CH1.
- 4 H+ + Uroporphyrinogen I ⇌ 4 CO2 + Coproporphyrinogen I in the cytoplasm. Uroporphyrinogen I carboxy-lyase, no gene assigned.
- 2 H2O + NADP+ + Divinylprotochlorophyllide ⇌ Oxygen + NADPH + 13(1)-Oxo-magnesium-protoporphyrin IX 13-monomethyl ester in the cytoplasm. magnesium-protoporphyrin-IX 13-monomethyl ester,NADPH:oxygen, encoded by CRD1.
- 2 H2O + NADP+ + 13(1)-Oxo-magnesium-protoporphyrin IX 13-monomethyl ester ⇌ H+ + Oxygen + NADPH + 13(1)-Hydroxy-magnesium-protoporphyrin IX 13-monomethyl ester in the cytoplasm. magnesium-protoporphyrin-IX 13-monomethyl ester,NADPH:oxygen, encoded by CRD1.
- H2O + NADP+ + 13(1)-Hydroxy-magnesium-protoporphyrin IX 13-monomethyl ester ⇌ H+ + Oxygen + NADPH + Magnesium protoporphyrin monomethyl ester in the cytoplasm. magnesium-protoporphyrin-IX 13-monomethyl ester,NADPH:oxygen, encoded by CRD1.
- H+ + NADPH + Divinylprotochlorophyllide ⇌ NADP+ + Divinyl chlorophyllide a in the cytoplasm. chlorophyllide-a:NADP+ 7,8-oxidoreductase, no gene assigned.
- 2 H+ + Heme A ⇌ Heme O in the cytoplasm. choline,reduced-ferredoxin:oxygen oxidoreductase, encoded by COX15.
- 2 H2O + NADP+ + Chlorophyllide b ⇌ H+ + Oxygen + NADPH + 7-Hydroxychlorophyllide a in the cytoplasm. N-Acetyl-D-glucosamine 1-phosphate 1,6-phosphomutase, encoded by CH1.
- H+ + NADH + Chlorophyllide b ⇌ NAD+ + 7-Hydroxychlorophyllide a in the cytoplasm. 7-hydroxychlorophyllide-a:NAD+ oxidoreductase, encoded by NYC1.
- NADP+ + Red chlorophyll catabolite ⇌ 2 H+ + Oxygen + NADPH + Pheophorbide a in the cytoplasm. pheophorbide-a,NADPH:oxygen oxidoreductase (biladiene-forming), encoded by ACD1.

Subsystem: Porphyrin and chlorophyll metabolism